EMBL GEMs Marmoricola scoriae DSM 22127: Reactions with no subsystem
Organism: Marmoricola scoriae DSM 22127
23 reactions and 15 genes.

1. Alcohol dehydrogenase (propanol) (ALCD3), EC 1.1.1.202
   NAD+ + 1-Propanol ⇌ H+ + NADH + Propanal  (cytosol)
   Genes: WP_091731201.1 or WP_091733983.1

2. Arsenate reductase (thioredoxin) (ASR2), EC 1.20.4.4
   Arsenate + Reduced thioredoxin → Arsenite + H2O + Oxidized thioredoxin  (cytosol)
   Genes: WP_091726950.1

3. 3 hydroxyacyl CoA dehydratase  3 hydroxydodecanoyl CoA (ECOAH5_2)
   (S)-3-Hydroxydodecanoyl-CoA ⇌ H2O + Trans Dodec 2 enoyl CoA  (cytosol)
   Genes: WP_091732837.1

4. Flavodoxin reductase (NADPH) (FLDR), EC 1.19.1.1, 1.19.1.
   H+ + NADPH + Flavodoxin (oxidized) - obsolete → NADP+ + Flavodoxin (reduced) - obsolete  (cytosol)
   Genes: WP_091732537.1 and WP_091733261.1

5. Glutathione peroxidase (GTHPe_1)
   Oxidized glutathione + 2 H2O ⇌ 2 Reduced glutathione + Hydrogen peroxide  (extracellular space)
   Genes: WP_091732531.1

6. 3 hydroxyacyl CoA dehydrogenase  acetoacetyl CoA (HACD1_2)
   Acetoacetyl-CoA + H+ + NADH ⇌ NAD+ + S 3 Hydroxybutyryl CoA  (cytosol)
   Genes: WP_091732698.1

7. 3 hydroxyacyl CoA dehydratase  3 hydroxybutanoyl CoA (ECOAH1_2)
   S 3 Hydroxybutyryl CoA ⇌ Crotonoyl-CoA + H2O  (cytosol)
   Genes: WP_091732837.1

8. Acetohydroxy acid isomeroreductase (KARA1i), EC 1.1.1.86
   (S)-2-Acetolactate + H+ + NADPH → (R)-2,3-Dihydroxy-3-methylbutanoate + NADP+  (cytosol)
   Genes: WP_091732925.1

9. 3-ketoacyl-CoA thiolase (KAT2), EC 2.3.1.9
   3-Oxohexanoyl-CoA + CoA → Acetyl-CoA + Butanoyl-CoA  (cytosol)
   Genes: WP_091727416.1

10. Hydroxymethylglutaryl CoA synthase (ir) (HMGCOASi), EC 2.3.3.10
   Acetoacetyl-CoA + Acetyl-CoA + H2O → CoA + H+ + Hydroxymethylglutaryl CoA  (cytosol)

11. 3-ketoacyl-CoA thiolase (KAT3), EC 2.3.1.9
   3-Oxooctanoyl-CoA + CoA → Acetyl-CoA + Hexanoyl-CoA (n-C6:0CoA)  (cytosol)
   Genes: WP_091727416.1

12. 3-ketoacyl-CoA thiolase (KAT4), EC 2.3.1.9
   3-Oxodecanoyl-CoA + CoA → Acetyl-CoA + Octanoyl-CoA (n-C8:0CoA)  (cytosol)
   Genes: WP_091727416.1

13. 3-ketoacyl-CoA thiolase (KAT5), EC 2.3.1.9
   3-Oxododecanoyl-CoA + CoA → Acetyl-CoA + Decanoyl-CoA (n-C10:0CoA)  (cytosol)
   Genes: WP_091727416.1

14. 3-ketoacyl-CoA thiolase (KAT6), EC 2.3.1.9
   3-Oxotetradecanoyl-CoA + CoA → Acetyl-CoA + Dodecanoyl-CoA (n-C12:0CoA)  (cytosol)
   Genes: WP_091727416.1

15. 3-ketoacyl-CoA thiolase (KAT7), EC 2.3.1.9
   3-Oxohexadecanoyl-CoA + CoA → Acetyl-CoA + Tetradecanoyl-CoA (n-C14:0CoA)  (cytosol)
   Genes: WP_091727416.1

16. Nicotinate phosphoribosyltransferase (NCTPPRT)
   Nicotinate D-ribonucleotide + Diphosphate ⇌ H+ + Nicotinate + 5-Phospho-alpha-D-ribose 1-diphosphate  (cytosol)
   Genes: WP_091733243.1

17. Phosphoglycerate kinase (PGK_1)
   3-Phospho-D-glyceroyl phosphate + ADP ⇌ 3-Phospho-D-glycerate + ATP  (cytosol)
   Genes: WP_091726328.1

18. Phosphoglycerate mutase (PGM_1), EC 5.4.2.12
   3-Phospho-D-glycerate ⇌ D-Glycerate 2-phosphate  (cytosol)
   Genes: WP_091725424.1

19. PPGKr, EC 3.1.3.9
   D-Glucose 6-phosphate + H2O → D-Glucose + Phosphate  (cytosol)
   Genes: WP_091730774.1

20. SCYSSL (SCYSSL_1)
   2 Reduced glutathione + S-Sulfo-L-cysteine ⇌ L-Cysteine + Oxidized glutathione + H+ + Sulfite  (cytosol)

21. Biomass reaction (Growth)
   0.000215957 10-Formyltetrahydrofolate + 0.497466 L-Alanine + 0.000215957 S-Adenosyl-L-methionine + 0.286451 L-Arginine + 0.233442 L-Asparagine + 0.233442 L-Aspartate + 52.4155 ATP + 0.00504062 Calcium + 0.00504062 Chloride + 0.000557809 CoA + 9.68419e-05 Co2+ + 0.129292 CTP + 0.000686609 Cu2+ + 0.0886878 L-Cysteine + 0.0253397 DATP + 0.0261638 DCTP + 0.0261638 DGTP + 0.0253397 DTTP + 0.000215957 FAD + 0.00650293 Fe2+ + 0.00756142 Fe3+ + 0.254849 L-Glutamine + 0.254849 L-Glutamate + 0.59329 Glycine + 0.208303 GTP + 47.0666 H2O + 0.0917461 L-Histidine + 0.281354 L-Isoleucine + 0.189029 Potassium + 0.436303 L-Leucine + 0.332324 L-Lysine + 0.148832 L-Methionine + 0.00840103 Magnesium + 0.000215957 5,10-Methylenetetrahydrofolate + 0.000669178 Mn2+ + 9.68419e-05 Menaquinol 8 + 0.00177318 NAD+ + 0.000432883 NADP+ + 0.179414 L-Phenylalanine + 0.214074 L-Proline + 0.000215957 Pyridoxal 5'-phosphate + 0.000215957 Riboflavin + 0.208977 L-Serine + 0.004201 Sulfate + 0.000215957 5,6,7,8-Tetrahydrofolate + 0.000215957 Thiamine diphosphate + 0.245675 L-Threonine + 0.0550478 L-Tryptophan + 0.133541 L-Tyrosine + 0.0968419 Undecaprenyl-diphospho-N-acetylmuramoyl-(N-acetylglucosamine)-L-ala-D-glu-meso-2,6-diaminopimeloyl-D-ala-D-ala + 0.139553 UTP + 0.409798 L-Valine + 0.000330231 Zinc → 52.2462 ADP + 52.2462 H+ + 52.242 Phosphate + 0.749462 Diphosphate  (cytosol)

22. Cystathionine b lyase (CYSTL_1)
   H2O + L Cystathionine → L-Homocysteine + Ammonium + Pyruvate  (cytosol)
   Genes: WP_091733003.1

23. Cystathionine b synthase (CYSTS_2)
   L-Homocysteine + L-Serine → H2O + L Cystathionine  (cytosol)

Genes: WP_091731201.1, WP_091733983.1, WP_091726950.1, WP_091733003.1, WP_091732837.1, WP_091732537.1, WP_091733261.1, WP_091732531.1, WP_091732698.1, WP_091732925.1, WP_091727416.1, WP_091733243.1, WP_091726328.1, WP_091725424.1, WP_091730774.1